Path2Models BMID000000141027: Fructose and mannose metabolism
Organism: Halalkalicoccus jeotgali (strain DSM 18796 / CECT 7217 / JCM 14584 / KCTC 4019 / B3)
13 reactions and 12 genes.
The model assigns no subsystems; reactions are grouped by the KEGG pathway of their KEGG reaction, so a group may be only a fragment of its pathway. Arrows are two-way because the pipeline did not curate directions.

reaction | equation | compartment | EC | gene rule | PMID
D-fructose-1,6-bisphosphate D-glyceraldehyde-3-phosphate-lyase (glycerone-phosphate-forming) | D-fructofuranose 1,6-bisphosphate(4-) ⇌ D-glyceraldehyde 3-phosphate + glycerone phosphate | intracellular | 4.1.2.13 | HACJB3_RS11095 [HacjB3_11450] or HACJB3_RS13825 [HacjB3_14310] | -
D-glyceraldehyde-3-phosphate aldose-ketose-isomerase | glycerone phosphate ⇌ D-glyceraldehyde 3-phosphate | intracellular | 5.3.1.1 | tpiA [HacjB3_07405] | -
D-Fructose 1-phosphate D-glyceraldehyde-3-phosphate-lyase | D-glyceraldehyde + glycerone phosphate ⇌ D-fructofuranose 1-phosphate(2-) | intracellular | 4.1.2.13 | HACJB3_RS11095 [HacjB3_11450] or HACJB3_RS13825 [HacjB3_14310] | -
Protein-N(pai)-phosphohistidine:sugar N(pai)-phosphotransferase | 2 H(+) + Protein histidine + D-fructofuranose 1-phosphate(2-) ⇌ beta-D-fructofuranose + Protein N(pi)-phospho-L-histidine | intracellular | 2.7.1.69 | HACJB3_RS09845 [HacjB3_10155] or HACJB3_RS09860 [HacjB3_10170] or HACJB3_RS09865 [HacjB3_10175] | -
D-Glucitol:NAD+ 2-oxidoreductase | H(+) + NADH(2-) + beta-D-fructofuranose ⇌ D-glucitol + NAD(+) | intracellular | 1.1.1.12, 1.1.1.14, 1.1.1.15, 1.1.1.9 | HACJB3_RS02295 [HacjB3_02340] | -
ATP:D-fructose 6-phosphotransferase | H(+) + ADP + beta-D-fructofuranose 6-phosphate(2-) ⇌ beta-D-fructofuranose + ATP | intracellular | 2.7.1.1, 2.7.1.4 | HACJB3_RS09255 [HacjB3_09545] | -
ATP:D-fructose 1-phosphotransferase | H(+) + ADP + D-fructofuranose 1-phosphate(2-) ⇌ beta-D-fructofuranose + ATP | intracellular | 2.7.1.3 | HACJB3_RS09845 [HacjB3_10155] or HACJB3_RS09860 [HacjB3_10170] or HACJB3_RS09865 [HacjB3_10175] | -
ATP:D-fructose-1-phosphate 6-phosphotransferase | H(+) + D-fructofuranose 1,6-bisphosphate(4-) + ADP ⇌ ATP + D-fructofuranose 1-phosphate(2-) | intracellular | 2.7.1.56 | pfkB [HacjB3_10180] | -
D-Fructose-1,6-bisphosphate 1-phosphohydrolase | H2O + D-fructofuranose 1,6-bisphosphate(4-) ⇌ beta-D-fructofuranose 6-phosphate(2-) + phosphate | intracellular | 3.1.3.11 | HACJB3_RS11090 [HacjB3_11445] | -
ATP:D-fructose-6-phosphate 1-phosphotransferase | H(+) + D-fructofuranose 1,6-bisphosphate(4-) + ADP ⇌ ATP + beta-D-fructofuranose 6-phosphate(2-) | intracellular | 2.7.1.11 | HACJB3_RS11090 [HacjB3_11445] | -
diphosphate:D-fructose-6-phosphate 1-phosphotransferase | H(+) + D-fructofuranose 1,6-bisphosphate(4-) + phosphate ⇌ diphosphate(3-) + beta-D-fructofuranose 6-phosphate(2-) | intracellular | 2.7.1.90 | HACJB3_RS11090 [HacjB3_11445] | -
D-mannose 6-phosphate 1,6-phosphomutase | alpha-D-mannose 1-phosphate(2-) ⇌ D-mannopyranose 6-phosphate(2-) | intracellular | 5.4.2.8 | glmM [HacjB3_00255] | -
GDP-mannose 4,6-hydro-lyase (GDP-4-dehydro-6-deoxy-D-mannose-forming) | H2O + GDP-4-dehydro-6-deoxy-alpha-D-mannose(2-) ⇌ GDP-alpha-D-mannose | intracellular | 4.2.1.47 | gmd [HacjB3_07655] | -

Genes: HACJB3_RS11095, HACJB3_RS13825, tpiA, HACJB3_RS11090, HACJB3_RS09845, HACJB3_RS09860, HACJB3_RS09865, HACJB3_RS02295, HACJB3_RS09255, glmM, gmd, pfkB